One subsystem of AGORA2 Escherichia coli P0299917 4, a genome-scale metabolic model of Escherichia coli P0299917 4, version 2.01: 4 reactions and 3 genes.

reaction | equation | compartment | EC | gene rule | PMID
Dimethylallyltranstransferase | Dimethylallyl diphosphate + Isopentenyl diphosphate => Geranyl diphosphate + Diphosphate | cytosol | 2.5.1.1 | unknown gene and ECP02999174_RS02420 and ECP02999174_RS18365 and unknown gene | -
Geranyltranstransferase | Geranyl diphosphate + Isopentenyl diphosphate => Farnesyl diphosphate + Diphosphate | cytosol | 2.5.1.10 | unknown gene and ECP02999174_RS02420 and ECP02999174_RS18365 and unknown gene | -
Farnesyltranstransferase | Farnesyl diphosphate + Isopentenyl diphosphate => 2-trans,6-trans,10-trans-geranylgeranyl diphosphate(3-) + Diphosphate | cytosol | 2.5.1.29 | ECP02999174_RS18365 | -
Farnesyltranstransferase (Trans, Trans, Cis-Geranylgeranyl Diphosphate-Generating) | Farnesyl diphosphate + Isopentenyl diphosphate => Diphosphate + trans,trans,cis-Geranylgeranyl diphosphate | cytosol | 2.5.1.- | ECP02999174_RS00860 | -

Subsystem: Cholesterol metabolism